Pathway: Metabolic pathways - Lysobacter gummosus (part 8 of 8)
KEGG pathway lgu01100
Organism: Lysobacter gummosus (Prokaryotes > Bacteria > other Gammaproteobacteria > Lysobacter)
Genes are placed on KEGG's reference pathway by orthology. The organism may not use every step.

Further reactions:
  Cardiolipin <=> Phosphatidylglycerol. Phosphatidylglycerol + Phosphatidylethanolamine <=> Cardiolipin + Ethanolamine (R11062, EC 2.7.8.-). Catalysed by cardiolipin synthase C: LG3211_0142.
  D-Glucose 6-phosphate <=> D-Glucose. ATP + D-Glucose <=> ADP + D-Glucose 6-phosphate (R00299, EC 2.7.1.2). Catalysed by glucokinase: LG3211_0172, glk.
  D-Glucose 6-phosphate <=> D-Fructose 6-phosphate (R00771, EC 5.3.1.9). Catalysed by glucose-6-phosphate isomerase: pgi.
  Lactosylceramide <=> Glucosylceramide. Lactosylceramide + H2O <=> Glucosylceramide + D-Galactose (R03355, EC 3.2.1.23). Catalysed by beta-galactosidase: LG3211_0289.
  Lactosylceramide sulfate <=> Gangliotriaosylceramide-II3 sulfate. Gangliotriaosylceramide-II3 sulfate + H2O <=> Lactosylceramide sulfate + N-Acetyl-D-galactosamine (R12963, EC 3.2.1.52). Catalysed by hexosaminidase: LG3211_0169, LG3211_2331, hex.
  Glutathione <=> Cys-Gly. Glutathione + H2O <=> Cys-Gly + L-Glutamate (R00494, EC 3.4.19.13). Catalysed by gamma-glutamyltranspeptidase / glutathione hydrolase: ggt (LG3211_0158), ggt (LG3211_3472).
  Cys-Gly <=> Glycine + L-Cysteine. Cys-Gly + H2O <=> L-Cysteine + Glycine (R00899, EC 3.4.11.1, 3.4.11.2). Catalysed by leucyl aminopeptidase: LG3211_4134, LG3211_4412; aminopeptidase N: LG3211_1436.
  Glutathione <=> (5-L-Glutamyl)-L-amino acid. Glutathione + L-Amino acid <=> Cys-Gly + (5-L-Glutamyl)-L-amino acid (R01262, EC 2.3.2.2). Catalysed by gamma-glutamyltranspeptidase / glutathione hydrolase: ggt.
  Glutathione <=> R-S-Glutathione. RX + Glutathione <=> Halide + R-S-Glutathione (R03522, EC 2.5.1.18). Catalysed by glutathione S-transferase: bphK (LG3211_0595), LG3211_0789, gst (LG3211_1337), LG3211_1912, LG3211_3059, LG3211_3109, LG3211_3124, LG3211_3380, LG3211_4348.
  R-S-Glutathione <=> R-S-Cysteinylglycine. R-S-Glutathione + H2O <=> R-S-Cysteinylglycine + L-Glutamate (R03916, EC 2.3.2.2). Catalysed by gamma-glutamyltranspeptidase / glutathione hydrolase: ggt.
  R-S-Cysteinylglycine <=> S-Substituted L-cysteine. R-S-Cysteinylglycine + H2O <=> S-Substituted L-cysteine + Glycine (R04951, EC 3.4.11.1, 3.4.11.2). Catalysed by leucyl aminopeptidase: LG3211_4134, LG3211_4412; aminopeptidase N: LG3211_1436.
  Glutathione disulfide <=> Glutathione. 2 Glutathione + NADP+ <=> Glutathione disulfide + NADPH + H+ (R00115, EC 1.8.1.7). Catalysed by glutathione reductase (NADPH): LG3211_1493.
  Glutathione disulfide <=> Glutathione. Hydrogen peroxide + 2 Glutathione <=> Glutathione disulfide + 2 H2O (R00274, EC 1.11.1.9). Catalysed by glutathione peroxidase: LG3211_2705, LG3211_3088.
  Glutathione disulfide <=> Glutathione. 2 Glutathione + ROOH <=> Glutathione disulfide + H2O + ROH (R12578, EC 1.11.1.27). Catalysed by glutaredoxin/glutathione-dependent peroxiredoxin: LG3211_2729.
  Nitroalkane <=> Nitrite. Ethylnitronate + Oxygen + Reduced FMN <=> Acetaldehyde + Nitrite + FMN + H2O (R00025, EC 1.13.12.16). Catalysed by nitronate monooxygenase: LG3211_0406.
  Peptide <=> L-Proline. Peptide + H2O <=> L-Proline + Peptide (R00135, EC 3.4.11.5). Catalysed by proline iminopeptidase: pip (LG3211_3369), pip (LG3211_3862).
  4-Hydroxy-2-oxoglutarate <=> Glyoxylate. 4-Hydroxy-2-oxoglutarate <=> Pyruvate + Glyoxylate (R00470, EC 4.1.3.42). Catalysed by 2-dehydro-3-deoxyphosphogluconate aldolase / (4S)-4-hydroxy-2-oxoglutarate aldolase: eda.
  L-Asparagine <=> L-Aspartate. L-Asparagine + H2O <=> L-Aspartate + Ammonia (R00485, EC 3.5.1.1). Catalysed by L-asparaginase: LG3211_3810; L-asparaginase / beta-aspartyl-peptidase: LG3211_0266.
  L-Asparagine <=> L-Aspartate. ATP + L-Aspartate + L-Glutamine + H2O <=> AMP + Diphosphate + L-Asparagine + L-Glutamate (R00578, EC 6.3.5.4). Catalysed by asparagine synthase (glutamine-hydrolysing): asnB (LG3211_3057), asnB (LG3211_3305).
  ITP <=> IMP. ITP + H2O <=> IMP + Diphosphate (R00720, EC 3.6.1.66). Catalysed by XTP/dITP diphosphohydrolase: rdgB; nucleoside triphosphate diphosphatase: mazG.
  ITP <=> IDP. ATP + IDP <=> ADP + ITP (R00722, EC 2.7.4.6). Catalysed by nucleoside-diphosphate kinase: LG3211_2897.
  Ethanol <=> Acetaldehyde. Ethanol + NADP+ <=> Acetaldehyde + NADPH + H+ (R00746, EC 1.1.1.2). Catalysed by alcohol dehydrogenase (NADP+): adhC2 (LG3211_0699).
  Ethanol <=> Acetaldehyde. Ethanol + NAD+ <=> Acetaldehyde + NADH + H+ (R00754, EC 1.1.1.1). Catalysed by S-(hydroxymethyl)glutathione dehydrogenase / alcohol dehydrogenase: LG3211_0541; alcohol dehydrogenase, propanol-preferring: adhA.
  D-Ribose <=> D-Ribose 5-phosphate. ATP + D-Ribose <=> ADP + D-Ribose 5-phosphate (R01051, EC 2.7.1.15). Catalysed by ribokinase: LG3211_0374, LG3211_1080.
  ADP-ribose <=> D-Ribose 5-phosphate. ADP-ribose + H2O <=> AMP + D-Ribose 5-phosphate (R01054, EC 3.6.1.13, 3.6.1.-). Catalysed by ADP-ribose diphosphatase: LG3211_3852; ADP compounds hydrolase: LG3211_3921.
  2-Oxosuccinamate <=> Oxaloacetate. 2-Oxosuccinamate + H2O <=> Oxaloacetate + Ammonia (R00348, EC 3.5.1.3). Catalysed by omega-amidase: LG3211_2790.
  5-Methylcytosine <=> Thymine. 5-Methylcytosine + H2O <=> Thymine + Ammonia (R01411, EC 3.5.4.1). Catalysed by cytosine/creatinine deaminase: LG3211_4474.
  1,4-beta-D-Xylan <=> D-Xylose. D-Xylose + 1,4-beta-D-Xylan <=> 1,4-beta-D-Xylan + H2O (R01433, EC 3.2.1.37). Catalysed by xylan 1,4-beta-xylosidase: LG3211_4805.
  D-Xylose <=> D-Xylonolactone. D-Xylose + NAD+ <=> D-Xylonolactone + NADH + H+ (R01429, EC 1.1.1.175). Catalysed by D-xylose 1-dehydrogenase: LG3211_1659.
  D-Xylose <=> D-Xylulose (R01432, EC 5.3.1.5). Catalysed by xylose isomerase: xylA.
  Cob(I)alamin <=> Cobamide coenzyme. ATP + Cob(I)alamin <=> Triphosphate + Cobamide coenzyme (R01492, EC 2.5.1.17). Catalysed by cob(I)alamin adenosyltransferase: LG3211_3888; cob(I)alamin adenosyltransferase: cobO.
  Deoxycytidine <=> dCMP. dCMP + H2O <=> Deoxycytidine + Orthophosphate (R01664, EC 3.1.3.5). Catalysed by 5'-nucleotidase: LG3211_2683; 5'/3'-nucleotidase: surE.
  Pyridoxal <=> Pyridoxamine. Pyridoxamine + H2O + Oxygen <=> Pyridoxal + Ammonia + Hydrogen peroxide (R01710, EC 1.4.3.5). Catalysed by pyridoxamine 5'-phosphate oxidase: pdxH.
  Pyridoxal <=> Pyridoxine. Pyridoxine + Oxygen <=> Pyridoxal + Hydrogen peroxide (R01711, EC 1.4.3.5). Catalysed by pyridoxamine 5'-phosphate oxidase: pdxH.
  (R)-S-Lactoylglutathione <=> (R)-Lactate. (R)-S-Lactoylglutathione + H2O <=> Glutathione + (R)-Lactate (R01736, EC 3.1.2.6). Catalysed by hydroxyacylglutathione hydrolase: gloB (LG3211_1692).
  2-Keto-D-gluconic acid <=> D-Gluconic acid. D-Gluconic acid + NADP+ <=> 2-Keto-D-gluconic acid + NADPH + H+ (R01739, EC 1.1.1.215). Catalysed by glyoxylate/hydroxypyruvate/2-ketogluconate reductase: LG3211_2182.
  O-Acetyl-L-homoserine <=> L-Homoserine. Acetyl-CoA + L-Homoserine <=> CoA + O-Acetyl-L-homoserine (R01776, EC 2.3.1.31). Catalysed by homoserine O-acetyltransferase/O-succinyltransferase: LG3211_1145, metX.
  Quinate <=> 3-Dehydroquinate. Quinate + PQQ <=> PQQH2 + 3-Dehydroquinate (R01873, EC 1.1.5.8). Catalysed by quinate dehydrogenase (quinone): quiA.
  O-Acetyl-L-homoserine <=> L-Homocysteine. O-Acetyl-L-homoserine + Thiosulfate + Thioredoxin + H+ <=> L-Homocysteine + Sulfite + Thioredoxin disulfide + Acetate (R02026). Catalysed by cystathionine gamma-synthase: metB.
  Arachidonate <=> Phosphatidylcholine. Phosphatidylcholine + H2O <=> 1-Acyl-sn-glycero-3-phosphocholine + Arachidonate (R01317, EC 3.1.1.4). Catalysed by phospholipase A1/A2: LG3211_3074.
  Nicotinamide-beta-riboside <=> Nicotinamide D-ribonucleotide. Nicotinamide D-ribonucleotide + H2O <=> Nicotinamide-beta-riboside + Orthophosphate (R02323, EC 3.1.3.5). Catalysed by 5'-nucleotidase: LG3211_2683; 5'/3'-nucleotidase: surE.
  Nicotinamide D-ribonucleotide <=> NAD+. NAD+ + H2O <=> AMP + Nicotinamide D-ribonucleotide (R00103, EC 3.6.1.22, 3.6.1.9). Catalysed by NAD+ diphosphatase: nudC; nucleoside triphosphate diphosphatase: mazG.
  Nicotinamide D-ribonucleotide <=> NAD+. ATP + Nicotinamide D-ribonucleotide <=> Diphosphate + NAD+ (R00137, EC 2.7.7.1, 2.7.7.18). Catalysed by nicotinate-nucleotide adenylyltransferase: nadD; bifunctional NMN adenylyltransferase/nudix hydrolase: LG3211_1419.
  Nicotinamide D-ribonucleotide <=> Nicotinamide. Nicotinamide D-ribonucleotide + Diphosphate <=> Nicotinamide + 5-Phospho-alpha-D-ribose 1-diphosphate (R01271, EC 2.4.2.12). Catalysed by nicotinamide phosphoribosyltransferase: namPT (LG3211_1418).
  Nicotinamide D-ribonucleotide <=> Nicotinate D-ribonucleotide. Nicotinamide D-ribonucleotide + H2O <=> Nicotinate D-ribonucleotide + Ammonia (R02322, EC 3.5.1.42). Catalysed by nicotinamide-nucleotide amidase: LG3211_3200.
  Deoxyuridine <=> dUMP. ATP + Deoxyuridine <=> ADP + dUMP (R02099, EC 2.7.1.21). Catalysed by thymidine kinase: LG3211_5200.
  Deoxyuridine <=> dUMP. dUMP + H2O <=> Deoxyuridine + Orthophosphate (R02102, EC 3.1.3.5). Catalysed by 5'-nucleotidase: LG3211_2683; 5'/3'-nucleotidase: surE.
  (R)-S-Lactoylglutathione <=> Methylglyoxal. (R)-S-Lactoylglutathione <=> Glutathione + Methylglyoxal (R02530, EC 4.4.1.5). Catalysed by lactoylglutathione lyase: gloA (LG3211_4029).
  beta-D-Fructose 6-phosphate <=> alpha-D-Glucose 6-phosphate. alpha-D-Glucose 6-phosphate <=> beta-D-Fructose 6-phosphate (R02740, EC 5.3.1.9). Catalysed by glucose-6-phosphate isomerase: pgi.
  2-Deoxy-D-ribose 5-phosphate <=> Deoxyribose. 2-Deoxy-D-ribose 5-phosphate + ADP <=> Deoxyribose + ATP (R02750, EC 2.7.1.15). Catalysed by ribokinase: LG3211_0374, LG3211_1080.
  3-Oxoacyl-[acyl-carrier protein] <=> (3R)-3-Hydroxyacyl-[acyl-carrier protein]. (3R)-3-Hydroxyacyl-[acyl-carrier protein] + NADP+ <=> 3-Oxoacyl-[acyl-carrier protein] + NADPH + H+ (R02767, EC 1.1.1.100). Catalysed by 3-oxoacyl-[acyl-carrier protein] reductase: LG3211_0726, fabG, LG3211_2237, LG3211_2655, LG3211_4471, LG3211_5054.
  (3R)-3-Hydroxyacyl-[acyl-carrier protein] <=> trans-2,3-Dehydroacyl-[acyl-carrier protein]. (3R)-3-Hydroxyacyl-[acyl-carrier protein] <=> trans-2,3-Dehydroacyl-[acyl-carrier protein] + H2O (R10208, EC 4.2.1.59). Catalysed by 3-hydroxyacyl-[acyl-carrier-protein] dehydratase: fabZ, LG3211_5060.
  UDP-N-acetylmuramoyl-L-alanyl-gamma-D-glutamyl-L-lysine <=> UDPMurNAc(oyl-L-Ala-D-gamma-Glu-L-Lys-D-Ala-D-Ala). ATP + UDP-N-acetylmuramoyl-L-alanyl-gamma-D-glutamyl-L-lysine + D-Alanyl-D-alanine <=> ADP + Orthophosphate + UDPMurNAc(oyl-L-Ala-D-gamma-Glu-L-Lys-D-Ala-D-Ala) (R04573, EC 6.3.2.10). Catalysed by UDP-N-acetylmuramoyl-tripeptide--D-alanyl-D-alanine ligase: LG3211_4080.
  UDPMurNAc(oyl-L-Ala-D-gamma-Glu-L-Lys-D-Ala-D-Ala) <=> MurAc(oyl-L-Ala-D-gamma-Glu-L-Lys-D-Ala-D-Ala)-diphospho-undecaprenol. UDPMurNAc(oyl-L-Ala-D-gamma-Glu-L-Lys-D-Ala-D-Ala) + di-trans,poly-cis-Undecaprenyl phosphate <=> UMP + MurAc(oyl-L-Ala-D-gamma-Glu-L-Lys-D-Ala-D-Ala)-diphospho-undecaprenol (R05629, EC 2.7.8.13). Catalysed by phospho-N-acetylmuramoyl-pentapeptide-transferase: mraY.
  MurAc(oyl-L-Ala-D-gamma-Glu-L-Lys-D-Ala-D-Ala)-diphospho-undecaprenol <=> Undecaprenyl-diphospho-N-acetylmuramoyl-(N-acetylglucosamine)-L-alanyl-gamma-D-glutamyl-L-lysyl-D-alanyl-D-alanine. MurAc(oyl-L-Ala-D-gamma-Glu-L-Lys-D-Ala-D-Ala)-diphospho-undecaprenol + UDP-N-acetyl-alpha-D-glucosamine <=> Undecaprenyl-diphospho-N-acetylmuramoyl-(N-acetylglucosamine)-L-alanyl-gamma-D-glutamyl-L-lysyl-D-alanyl-D-alanine + UDP (R05662, EC 2.4.1.227). Catalysed by UDP-N-acetylglucosamine--N-acetylmuramyl-(pentapeptide) pyrophosphoryl-undecaprenol N-acetylglucosamine transferase: murG.
  XTP <=> Xanthosine 5'-phosphate. XTP + H2O <=> Xanthosine 5'-phosphate + Diphosphate (R02720, EC 3.6.1.66). Catalysed by XTP/dITP diphosphohydrolase: rdgB.
  Pantetheine <=> Pantetheine 4'-phosphate. ATP + Pantetheine <=> ADP + Pantetheine 4'-phosphate (R02971, EC 2.7.1.33). Catalysed by type III pantothenate kinase: coaX.
  Leukotriene B4 <=> Leukotriene A4. Leukotriene A4 + H2O <=> Leukotriene B4 (R03057, EC 3.3.2.6). Catalysed by leukotriene-A4 hydrolase: LG3211_4469.
  UDP-N-acetylmuramoyl-L-alanine <=> UDP-N-acetylmuramate. ATP + UDP-N-acetylmuramate + L-Alanine <=> ADP + Orthophosphate + UDP-N-acetylmuramoyl-L-alanine (R03193, EC 6.3.2.8). Catalysed by UDP-N-acetylmuramate--alanine ligase: murC (LG3211_4075).
  O-Acetyl-L-homoserine <=> L-Cystathionine. O-Acetyl-L-homoserine + L-Cysteine <=> L-Cystathionine + Acetate (R03217, EC 2.5.1.48). Catalysed by cystathionine gamma-synthase: metB.
  3'-AMP <=> Adenosine. 3'-AMP + H2O <=> Adenosine + Orthophosphate (R01562, EC 3.1.3.6). Catalysed by 5'/3'-nucleotidase: surE.
  3'-UMP <=> Uridine. 3'-UMP + H2O <=> Uridine + Orthophosphate (R01877, EC 3.1.3.6). Catalysed by 5'/3'-nucleotidase: surE.
  Carbamate <=> Carbamoyl phosphate. ATP + Carbamate <=> ADP + Carbamoyl phosphate (R01395, EC 6.3.5.5). Catalysed by carbamoyl-phosphate synthase large subunit: carB; carbamoyl-phosphate synthase small subunit: carA.
  L-Selenocysteine <=> L-Alanine + Hydrogen selenide. L-Selenocysteine + Reduced acceptor <=> Hydrogen selenide + L-Alanine + Acceptor (R03599, EC 4.4.1.16). Catalysed by cysteine desulfurase / selenocysteine lyase: sufS (LG3211_1296).
  Linoleate <=> Phosphatidylcholine. Phosphatidylcholine + H2O <=> 1-Acyl-sn-glycero-3-phosphocholine + Linoleate (R07064, EC 3.1.1.4). Catalysed by phospholipase A1/A2: LG3211_3074.
  Glutaminyl-tRNA <=> L-Glutamine. ATP + L-Glutamine + tRNA(Gln) <=> AMP + Diphosphate + Glutaminyl-tRNA (R03652, EC 6.1.1.18). Catalysed by glutaminyl-tRNA synthetase: glnS (LG3211_3877).
  5,6-Dihydroxyindole <=> Indole-5,6-quinone. 2 5,6-Dihydroxyindole + Oxygen <=> 2 Indole-5,6-quinone + 2 H2O (R04884, EC 1.14.18.1). Catalysed by tyrosinase: LG3211_2072.
  Phylloquinone <=> Phylloquinol. Phylloquinone + NADH + H+ <=> Phylloquinol + NAD+ (R03816, EC 1.6.5.2). Catalysed by NAD(P)H dehydrogenase (quinone): nqo2, LG3211_2010, LG3211_5269; NAD(P)H dehydrogenase (quinone): wrbA.
  3'-CMP <=> Cytidine. 3'-CMP + H2O <=> Cytidine + Orthophosphate (R02370, EC 3.1.3.6). Catalysed by 5'/3'-nucleotidase: surE.
  3-Hydroxyisovaleryl-CoA <=> 3-Methylcrotonyl-CoA. 3-Hydroxyisovaleryl-CoA <=> 3-Methylcrotonyl-CoA + H2O (R04137, EC 4.2.1.17). Catalysed by 3-hydroxyacyl-CoA dehydrogenase / enoyl-CoA hydratase / 3-hydroxybutyryl-CoA epimerase: LG3211_1745.
  Globoside <=> alpha-D-Galactosyl-(1->4)-beta-D-galactosyl-(1->4)-beta-D-glucosyl-(1<->1)-ceramide. alpha-D-Galactosyl-(1->4)-beta-D-galactosyl-(1->4)-beta-D-glucosyl-(1<->1)-ceramide + N-Acetyl-D-galactosamine <=> Globoside + H2O (R04184, EC 3.2.1.52). Catalysed by hexosaminidase: LG3211_0169, LG3211_2331, hex.
  alpha-D-Galactosyl-(1->4)-beta-D-galactosyl-(1->4)-beta-D-glucosyl-(1<->1)-ceramide <=> Lactosylceramide. alpha-D-Galactosyl-(1->4)-beta-D-galactosyl-(1->4)-beta-D-glucosyl-(1<->1)-ceramide + H2O <=> D-Galactose + Lactosylceramide (R03618, EC 3.2.1.22). Catalysed by alpha-galactosidase: agaA, LG3211_0298, LG3211_1843.
  (2S,3S)-3-Hydroxy-2-methylbutanoyl-CoA <=> 2-Methylacetoacetyl-CoA. (2S,3S)-3-Hydroxy-2-methylbutanoyl-CoA + NAD+ <=> 2-Methylacetoacetyl-CoA + NADH + H+ (R04203, EC 1.1.1.35). Catalysed by 3-hydroxyacyl-CoA dehydrogenase / enoyl-CoA hydratase / 3-hydroxybutyryl-CoA epimerase: LG3211_1745.
  (2S,3S)-3-Hydroxy-2-methylbutanoyl-CoA <=> 2-Methylbut-2-enoyl-CoA. (2S,3S)-3-Hydroxy-2-methylbutanoyl-CoA <=> 2-Methylbut-2-enoyl-CoA + H2O (R04204, EC 4.2.1.17). Catalysed by 3-hydroxyacyl-CoA dehydrogenase / enoyl-CoA hydratase / 3-hydroxybutyryl-CoA epimerase: LG3211_1745.
  2-Methylbut-2-enoyl-CoA <=> (S)-2-Methylbutanoyl-CoA. (S)-2-Methylbutanoyl-CoA + Acceptor <=> 2-Methylbut-2-enoyl-CoA + Reduced acceptor (R03172, EC 1.3.8.7). Catalysed by acyl-CoA dehydrogenase: LG3211_2404.
  O-1-Alk-1-enyl-2-acyl-sn-glycero-3-phosphoethanolamine <=> 1-Alkenyl-2-acylglycerol. O-1-Alk-1-enyl-2-acyl-sn-glycero-3-phosphoethanolamine + H2O <=> 1-Alkenyl-2-acylglycerol + Ethanolamine phosphate (R07381, EC 3.1.4.3). Catalysed by phospholipase C: LG3211_1573, LG3211_1969.
  N-Acetyl-D-galactosaminyl-(N-acetylneuraminyl)-D-galactosyl-D-glucosylceramide <=> GM3. N-Acetyl-D-galactosaminyl-(N-acetylneuraminyl)-D-galactosyl-D-glucosylceramide + H2O <=> GM3 + N-Acetyl-D-galactosamine (R04586, EC 3.2.1.52). Catalysed by hexosaminidase: LG3211_0169, LG3211_2331, hex.
  Phenylpropanoate <=> cis-3-(Carboxy-ethyl)-3,5-cyclo-hexadiene-1,2-diol. Phenylpropanoate + Oxygen + NADH + H+ <=> cis-3-(Carboxy-ethyl)-3,5-cyclo-hexadiene-1,2-diol + NAD+ (R06782, EC 1.14.12.19). Catalysed by 3-phenylpropionate/trans-cinnamate dioxygenase ferredoxin component: bnzC.
  Se-Methyl-L-selenocysteine <=> Methaneselenol. Se-Methyl-L-selenocysteine + H2O <=> Pyruvate + Ammonia + Methaneselenol (R09366, EC 4.4.1.1). Catalysed by cystathionine gamma-lyase: cysA.
  L-Selenocysteine <=> L-Selenocystathionine. O-Phosphorylhomoserine + L-Selenocysteine <=> L-Selenocystathionine + Orthophosphate (R04944, EC 2.5.1.48). Catalysed by cystathionine gamma-synthase: metB.
  Selenohomocysteine <=> L-Selenomethionine. Selenohomocysteine + 5-Methyltetrahydropteroyltri-L-glutamate <=> L-Selenomethionine + Tetrahydropteroyltri-L-glutamate (R09365, EC 2.1.1.13, 2.1.1.14). Catalysed by 5-methyltetrahydrofolate--homocysteine methyltransferase: LG3211_2692, metH; 5-methyltetrahydropteroyltriglutamate--homocysteine methyltransferase: metE.
  L-Selenomethionine <=> Methaneselenol. L-Selenomethionine + H2O <=> Methaneselenol + Ammonia + 2-Oxobutanoate (R04770, EC 4.4.1.1). Catalysed by cystathionine gamma-lyase: cysA.
  L-Selenomethionine <=> Selenomethionyl-tRNA(Met). ATP + L-Selenomethionine + tRNA(Met) <=> AMP + Diphosphate + Selenomethionyl-tRNA(Met) (R04773, EC 6.1.1.10). Catalysed by methionyl-tRNA synthetase: metG (LG3211_3154).
  L-Selenocysteine <=> L-Selenocystathionine. O-Succinyl-L-homoserine + L-Selenocysteine <=> L-Selenocystathionine + Succinate (R04946, EC 2.5.1.48). Catalysed by cystathionine gamma-synthase: metB.
  D-Urobilinogen <=> Bilirubin beta-diglucuronide. Bilirubin beta-diglucuronide + 2 H2O + 3 Reduced acceptor <=> D-Urobilinogen + 2 D-Glucuronate + 3 Acceptor (R04979, EC 3.2.1.31). Catalysed by beta-glucuronidase: LG3211_1832.
  GA2 <=> Lactosylceramide. GA2 + H2O <=> Lactosylceramide + N-Acetyl-D-galactosamine (R03492, EC 3.2.1.52). Catalysed by hexosaminidase: LG3211_0169, LG3211_2331, hex.
  Guanosine 3'-phosphate <=> Guanosine. Guanosine 3'-phosphate + H2O <=> Guanosine + Orthophosphate (R02148, EC 3.1.3.6). Catalysed by 5'/3'-nucleotidase: surE.
  trans-3-Chloroallyl aldehyde <=> trans-3-Chloro-2-propene-1-ol. trans-3-Chloro-2-propene-1-ol + NAD+ <=> trans-3-Chloroallyl aldehyde + NADH + H+ (R05233, EC 1.1.1.1). Catalysed by S-(hydroxymethyl)glutathione dehydrogenase / alcohol dehydrogenase: LG3211_0541; alcohol dehydrogenase, propanol-preferring: adhA.
  cis-3-Chloroallyl aldehyde <=> cis-3-Chloro-2-propene-1-ol. cis-3-Chloro-2-propene-1-ol + NAD+ <=> cis-3-Chloroallyl aldehyde + NADH + H+ (R05234, EC 1.1.1.1). Catalysed by S-(hydroxymethyl)glutathione dehydrogenase / alcohol dehydrogenase: LG3211_0541; alcohol dehydrogenase, propanol-preferring: adhA.
  L-Allothreonine <=> Glycine. L-Allothreonine <=> Glycine + Acetaldehyde (R06171, EC 4.1.2.48). Catalysed by threonine aldolase: LG3211_1716.
  1-(1-Alkenyl)-sn-glycero-3-phosphoethanolamine <=> O-1-Alk-1-enyl-2-acyl-sn-glycero-3-phosphoethanolamine. O-1-Alk-1-enyl-2-acyl-sn-glycero-3-phosphoethanolamine + H2O <=> 1-(1-Alkenyl)-sn-glycero-3-phosphoethanolamine + Carboxylate (R07379, EC 3.1.1.4). Catalysed by phospholipase A1/A2: LG3211_3074.
  1D-chiro-Inositol <=> 1-Keto-D-chiro-inositol. 1D-chiro-Inositol + NAD+ <=> 1-Keto-D-chiro-inositol + NADH + H+ (R09951, EC 1.1.1.369). Catalysed by myo-inositol 2-dehydrogenase / D-chiro-inositol 1-dehydrogenase: LG3211_2591.
  Linamarin <=> Acetone cyanohydrin. Linamarin + H2O <=> Acetone cyanohydrin + beta-D-Glucose (R10040, EC 3.2.1.21). Catalysed by beta-glucosidase: exoP; beta-glucosidase: LG3211_2767.
  (S)-2-Aminobutanoate <=> 2-Oxobutanoate. (S)-2-Aminobutanoate + 2-Oxoglutarate <=> 2-Oxobutanoate + L-Glutamate (R10991, EC 2.6.1.42). Catalysed by branched-chain amino acid aminotransferase: LG3211_0872, ilvE.
  (S)-2-Aminobutanoate <=> gamma-L-Glutamyl-L-2-aminobutyrate. ATP + L-Glutamate + (S)-2-Aminobutanoate <=> ADP + Orthophosphate + gamma-L-Glutamyl-L-2-aminobutyrate (R10993, EC 6.3.2.2). Catalysed by glutamate---cysteine ligase: LG3211_0535.
  gamma-L-Glutamyl-L-2-aminobutyrate <=> Ophthalmate. ATP + gamma-L-Glutamyl-L-2-aminobutyrate + Glycine <=> ADP + Orthophosphate + Ophthalmate (R10994, EC 6.3.2.3). Catalysed by glutathione synthase: gshB.
  H. pylori KDO2-lipid IVA <=> Stearoyl-KDO2-lipid IVA. Octadecanoyl-[acyl-carrier protein] + H. pylori KDO2-lipid IVA <=> Stearoyl-KDO2-lipid IVA + Acyl-carrier protein (R12193, EC 2.3.1.-). Catalysed by Kdo2-lipid IVA lauroyltransferase/acyltransferase: lpxL, LG3211_4928.
  UDP-N-acetylmuramoyl-L-alanine <=> UDP-N-acetyl-alpha-D-muramoyl-L-alanyl-L-glutamate. ATP + UDP-N-acetylmuramoyl-L-alanine + L-Glutamate <=> ADP + Orthophosphate + UDP-N-acetyl-alpha-D-muramoyl-L-alanyl-L-glutamate (R12272, EC 6.3.2.53). Catalysed by UDP-N-acetylmuramoyl-L-alanine---L-glutamate ligase: murD (LG3211_3705).
  UDP-N-acetyl-alpha-D-muramoyl-L-alanyl-L-glutamate <=> UDP-N-acetylmuramoyl-L-alanyl-D-glutamate. ATP + UDP-N-acetyl-alpha-D-muramoyl-L-alanyl-L-glutamate + H2O <=> AMP + Diphosphate + UDP-N-acetylmuramoyl-L-alanyl-D-glutamate (R12271, EC 5.1.1.23). Catalysed by UDP-N-acetyl-alpha-D-muramoyl-L-alanyl-L-glutamate epimerase: LG3211_3706.
  Daidzin <=> Daidzein. Daidzin + H2O <=> Daidzein + beta-D-Glucose (R13051, EC 3.2.1.21). Catalysed by beta-glucosidase: exoP; beta-glucosidase: LG3211_2767.
  2-Aminoethylphosphonate <=> Phosphonoacetaldehyde. 2-Aminoethylphosphonate + Oxygen + H2O <=> Phosphonoacetaldehyde + Ammonia + Hydrogen peroxide (R13389, EC 1.5.3.27). Catalysed by 2-(methylaminoethyl)phosphonate oxidase: LG3211_1256.
  Acyl-[acyl-carrier protein] + Malonyl-[acyl-carrier protein] <=> 3-Oxoacyl-[acyl-carrier protein] + CO2 + Acyl-carrier protein (R02768, EC 2.3.1.179, 2.3.1.41). Catalysed by 3-oxoacyl-[acyl-carrier-protein] synthase I: LG3211_5049; 3-oxoacyl-[acyl-carrier-protein] synthase II: fabF.

Other genes on the map:
  petA (LG3211_3608): ubiquinol-cytochrome c reductase, iron-sulfur subunit [K00411; EC 7.1.1.8]
  LG3211_3607: cytochrome b(C-terminal)/b6/petD family protein [K00412]
  LG3211_3606: cytochrome C1 family protein [K00413]
  LG3211_2290: cyd operon protein YbgT [K00424; EC 7.1.1.7]
  LG3211_5143: fatty acid desaturase family protein [K00507; EC 1.14.19.1]
  atpB (LG3211_0712): ATP synthase F0, A subunit [K02108]
  atpF (LG3211_0714): ATP synthase F0, B subunit [K02109]
  atpE (LG3211_0713): ATP synthase F0, C subunit [K02110]
  atpA (LG3211_0716): ATP synthase F1, alpha subunit [K02111; EC 7.1.2.2, 7.2.2.1]
  atpD (LG3211_0718): ATP synthase F1, beta subunit [K02112; EC 7.1.2.2, 7.2.2.1]
  atpH (LG3211_0715): ATP synthase F1, delta subunit [K02113]
  atpC (LG3211_0719): ATP synthase F1, epsilon subunit [K02114]
  atpG (LG3211_0717): ATP synthase F1, gamma subunit [K02115]
  LG3211_0482: cytochrome c oxidase assembly CtaG/Cox11 family protein [K02258]
  ctaD (LG3211_0480): cytochrome c oxidase, subunit I [K02274; EC 7.1.1.9]
  coxB (LG3211_0479): cytochrome c oxidase, subunit II [K02275; EC 7.1.1.9]
  LG3211_0483: cytochrome c oxidase subunit III family protein [K02276; EC 7.1.1.9]
  cyoC (LG3211_2433): cytochrome o ubiquinol oxidase, subunit III [K02299]
  LG3211_4831: cytochrome c oxidase subunit III family protein [K02299]
  cyoD (LG3211_2432): cytochrome o ubiquinol oxidase subunit IV [K02300]
  cyoD (LG3211_4830): cytochrome o ubiquinol oxidase subunit IV [K02300]
  LG3211_4082: penicillin binding transpeptidase domain protein [K03587; EC 3.4.16.4]
  mtgA (LG3211_1132): monofunctional biosynthetic peptidoglycan transglycosylase [K03814; EC 2.4.99.28]
  LG3211_4964: FAD binding domain protein [K03885; EC 1.6.5.9]
  mrcB (LG3211_3950): penicillin-binding protein 1B [K05365; EC 2.4.99.28, 3.4.16.4]
  LG3211_0972: peptidoglycan synthetase penicillin-binding protein 1A [K05366; EC 2.4.99.28, 3.4.16.4]
  pbpC (LG3211_2159): penicillin-binding protein 1C [K05367; EC 2.4.99.28]
  pbpC (LG3211_2734): penicillin-binding protein 1C [K05367; EC 2.4.99.28]
  mrdA (LG3211_4460): penicillin-binding protein 2 [K05515; EC 3.4.16.4]
  dacC (LG3211_4438): penicillin-binding protein 6 [K07258; EC 3.4.16.4]
  LG3211_1610: D-alanyl-D-alanine carboxypeptidase family protein [K07260; EC 3.4.17.14]
  LG3211_4349: fatty acid desaturase family protein [K22769; EC 1.14.19.-]
  LG3211_4350: 2Fe-2S iron-sulfur cluster binding domain protein [K22770]
  LG3211_1318: ferric iron reductase FhuF-like transporter family protein [K28704; EC 6.3.2.-]
  LG3211_1320: pyridoxal-dependent decarboxylase, pyridoxal binding domain protein [K28705; EC 4.1.1.-]
  LG3211_4920: N-acylglucosamine 2-epimerase family protein [K29027; EC 5.3.1.7]

Modules complete in this genome:
  Valine/isoleucine biosynthesis, pyruvate => valine / 2-oxobutanoate => isoleucine (M00019)
  Shikimate pathway, phosphoenolpyruvate + erythrose-4P => chorismate (M00022)
  Tryptophan biosynthesis, chorismate => tryptophan (M00023)
  Riboflavin biosynthesis, plants and bacteria, GTP => riboflavin/FMN/FAD (M00125)
  Tetrahydrofolate biosynthesis, GTP => THF (M00126)
  C10-C20 isoprenoid biosynthesis, bacteria (M00364)
  Histidine biosynthesis, PRPP => histidine (M00026)
  Ornithine biosynthesis, glutamate => ornithine (M00028)
  Methionine degradation (M00035)
  De novo purine biosynthesis, PRPP + glutamine => IMP (M00048)
  Adenine ribonucleotide biosynthesis, IMP => ADP,ATP (M00049)
  Guanine ribonucleotide biosynthesis, IMP => GDP,GTP (M00050)
  Pyrimidine ribonucleotide biosynthesis, UMP => UDP/UTP,CDP/CTP (M00052)
  Deoxyribonucleotide biosynthesis, ADP/GDP/CDP/UDP => dATP/dGTP/dCTP/dUTP (M00053)
  Leucine degradation, leucine => acetoacetate + acetyl-CoA (M00036)
  beta-Oxidation, acyl-CoA synthesis (M00086)
  CMP-KDO biosynthesis, ribulose-5P => CMP-KDO (M00063)
  Cytochrome bd ubiquinol oxidase (M00153)
  Cysteine biosynthesis, homocysteine + serine => cysteine (M00338)
  Histidine degradation, histidine => N-formiminoglutamate => glutamate (M00045)
  NADH:quinone oxidoreductase, prokaryotes (M00144)
  Succinate dehydrogenase, prokaryotes (M00149)
  Citrate cycle, first carbon oxidation, oxaloacetate => 2-oxoglutarate (M00010)
  Citrate cycle, second carbon oxidation, 2-oxoglutarate => oxaloacetate (M00011)
  Glyoxylate cycle (M00012)
  Glycolysis, core module involving three-carbon compounds (M00002)
  Gluconeogenesis, oxaloacetate => fructose-6P (M00003)
  Pentose phosphate pathway (Pentose phosphate cycle) (M00004)
  PRPP biosynthesis, ribose-5P => PRPP (M00005)
  Pentose phosphate pathway, oxidative phase, glucose-6P => ribulose-5P (M00006)
  Glycolysis (Embden-Meyerhof pathway), glucose => pyruvate (M00001)
  Glutathione biosynthesis, glutamate => glutathione (M00118)
  Pentose phosphate pathway, non-oxidative phase, fructose-6P => ribose-5P (M00007)
  Entner-Doudoroff pathway, glucose-6P => glyceraldehyde-3P + pyruvate (M00008)
  Citrate cycle (TCA cycle, Krebs cycle) (M00009)
  Proline biosynthesis, glutamate => proline (M00015)
  Lysine biosynthesis, succinyl-DAP pathway, aspartate => lysine (M00016)
  Threonine biosynthesis, aspartate => homoserine => threonine (M00018)
  Coenzyme A biosynthesis, pantothenate => CoA (M00120)
  Heme biosynthesis, plants and bacteria, glutamate => heme (M00121)
  Cobalamin biosynthesis, cobyrinate a,c-diamide => cobalamin (M00122)
  Biotin biosynthesis, pimeloyl-ACP/CoA => biotin (M00123)
  C5 isoprenoid biosynthesis, non-mevalonate pathway (M00096)
  Assimilatory sulfate reduction, sulfate => H2S (M00176)
  Cytochrome bc1 complex respiratory unit (M00151)
  Cytochrome c oxidase, prokaryotes (M00155)
  UDP-Glc biosynthesis, Glc => UDP-Glc (M00549)
  Galactonate degradation, De Ley-Doudoroff pathway, galactonate => glycerate-3P (M00552)
  Glycine cleavage system (M00621)
  Cytochrome o ubiquinol oxidase (M00417)
  Assimilatory nitrate reduction, nitrate => ammonia (M00531)
  Isoleucine biosynthesis, threonine => 2-oxobutanoate => isoleucine (M00570)
  F-type ATPase, prokaryotes and chloroplasts (M00157)
  Leucine biosynthesis, 2-oxoisovalerate => 2-oxoisocaproate (M00432)
  Fatty acid biosynthesis, initiation (M00082)
  Fatty acid biosynthesis, elongation (M00083)
  CAM (Crassulacean acid metabolism), dark (M00168)
  Pyruvate oxidation, pyruvate => acetyl-CoA (M00307)
  beta-Oxidation (M00087)
  Phosphatidylcholine (PC) biosynthesis, PE => PC (M00091)
  Phosphatidylethanolamine (PE) biosynthesis, PA => PS => PE (M00093)
  Siroheme biosynthesis, glutamyl-tRNA => siroheme (M00846)
  dTDP-L-Rha biosynthesis, Glc-1P => dTDP-L-Rha (M00793)
  Arginine biosynthesis, glutamate => acetylcitrulline => arginine (M00845)
  Lipoic acid biosynthesis, plants and bacteria, octanoyl-ACP => dihydrolipoyl-E2/H (M00881)
  Molybdenum cofactor biosynthesis, GTP => molybdenum cofactor (M00880)
  Pyrimidine deoxyribonucleotide biosynthesis, UDP => dTTP (M00938)
  Hydroxyproline degradation, trans-4-hydroxy-L-proline => 2-oxoglutarate (M00948)
  Proline degradation, proline => glutamate (M00970)
  UDP-GlcNAc biosynthesis, prokaryotes, Fru-6P => UDP-GlcNAc (M00909)
  Adenine ribonucleotide degradation, AMP => Urate (M00958)
  UDP-MurNAc biosynthesis, Fru-6P => UDP-MurNAc (M00995)
  PreQ1 biosynthesis, GTP => 7-Aminomethyl-7-deazaguanine (M00988)
  UDP-GlcA/GalA biosynthesis, UDP-Glc => UDP-GlcA => UDP-GalA (M00999)
  UDP-ManNAcA biosynthesis, UDP-GlcNAc => UDP-ManNAcA (M01014)
  UDP-MurNAc biosynthesis, anhMurNAc => UDP-MurNAc (M00996)
  Methylcitrate cycle (M00982)
  GDP-Man biosynthesis, Fru-6P => GDP-Man (M01000)
  GDP-D-Rha biosynthesis, GDP-Man => GDP-D-Rha (M01018)

Related pathways:
  Glycolysis / Gluconeogenesis; Citrate cycle (TCA cycle); Pentose phosphate pathway; Pentose and glucuronate interconversions; Fructose and mannose metabolism; Galactose metabolism; Ascorbate and aldarate metabolism; Fatty acid biosynthesis; Fatty acid degradation; Ubiquinone and other terpenoid-quinone biosynthesis; Oxidative phosphorylation; Arginine biosynthesis; Purine metabolism; Pyrimidine metabolism; Alanine, aspartate and glutamate metabolism; Glycine, serine and threonine metabolism; Monobactam biosynthesis; Cysteine and methionine metabolism; Valine, leucine and isoleucine degradation; Valine, leucine and isoleucine biosynthesis; Lysine biosynthesis; Lysine degradation; Penicillin and cephalosporin biosynthesis; Arginine and proline metabolism; Carbapenem biosynthesis; Histidine metabolism; Tyrosine metabolism; Phenylalanine metabolism; Chlorocyclohexane and chlorobenzene degradation; Benzoate degradation; Fluorobenzoate degradation; Tryptophan metabolism; Phenylalanine, tyrosine and tryptophan biosynthesis; Novobiocin biosynthesis; beta-Alanine metabolism; Taurine and hypotaurine metabolism; Phosphonate and phosphinate metabolism; Selenocompound metabolism; Cyanoamino acid metabolism; D-Amino acid metabolism; Glutathione metabolism; Starch and sucrose metabolism; Other glycan degradation; Amino sugar and nucleotide sugar metabolism; Streptomycin biosynthesis; Polyketide sugar unit biosynthesis; Acarbose and validamycin biosynthesis; Lipopolysaccharide biosynthesis; O-Antigen nucleotide sugar biosynthesis; Exopolysaccharide biosynthesis; Peptidoglycan biosynthesis; Teichoic acid biosynthesis; Glycerolipid metabolism; Inositol phosphate metabolism; Glycerophospholipid metabolism; Ether lipid metabolism; Arachidonic acid metabolism; alpha-Linolenic acid metabolism; Sphingolipid metabolism; Pyruvate metabolism; Dioxin degradation; Xylene degradation; Toluene degradation; Chloroalkane and chloroalkene degradation; Naphthalene degradation; Aminobenzoate degradation; Glyoxylate and dicarboxylate metabolism; Nitrotoluene degradation; Propanoate metabolism; Styrene degradation; Butanoate metabolism; C5-Branched dibasic acid metabolism; One carbon pool by folate; Methane metabolism; Carbon fixation by Calvin cycle; Other carbon fixation pathways; Thiamine metabolism; Riboflavin metabolism; Vitamin B6 metabolism; Nicotinate and nicotinamide metabolism; Pantothenate and CoA biosynthesis; Biotin metabolism; Lipoic acid metabolism; Folate biosynthesis; Porphyrin metabolism; Terpenoid backbone biosynthesis; Carotenoid biosynthesis; Pinene, camphor and geraniol degradation; Nitrogen metabolism; Sulfur metabolism; Caprolactam degradation; Degradation of flavonoids; Biosynthesis of various plant secondary metabolites; Biosynthesis of unsaturated fatty acids; Biosynthesis of siderophore group nonribosomal peptides; Biosynthesis of vancomycin group antibiotics
